Path2Models BMID000000140565: Lipopolysaccharide biosynthesis
Organism: Yersinia enterocolitica subsp. palearctica serotype O:9 / biotype 3 (strain 105.5R(r))
20 reactions and 16 genes.
The model assigns no subsystems; reactions are grouped by the KEGG pathway of their KEGG reaction, so a group may be only a fragment of its pathway. Arrows are two-way because the pipeline did not curate directions.

1. D-glycero-beta-D-manno-heptose-7-phosphate aldose-ketose-isomerase (MNXR4759_i), EC 5.3.1.28
   sedoheptulose 7-phosphate(2-) <=> D-glycero-beta-D-manno-heptose 7-phosphate  (intracellular)
   Genes: YE105_C1039

2. ATP:D-glycero-beta-D-manno-heptose 7-phosphate 1-phosphotransferase (MNXR2785_i), EC 2.7.1.167
   H(+) + D-glycero-beta-D-manno-heptose 1,7-bisphosphate + ADP <=> D-glycero-beta-D-manno-heptose 7-phosphate + ATP  (intracellular)
   Genes: YE105_C3370

3. D-glycero-beta-D-manno-heptose 1,7-bisphosphate 7-phosphohydrolase (MNXR2786_i), EC 3.1.3.82
   D-glycero-beta-D-manno-heptose 1,7-bisphosphate + H2O <=> D-glycero-beta-D-manno-heptose 1-phosphate + phosphate  (intracellular)
   Genes: YE105_C1002

4. ATP:D-glycero-beta-D-manno-heptose 1-phosphate adenylyltransferase (MNXR55602_i), EC 2.7.7.70
   H(+) + D-glycero-beta-D-manno-heptose 1-phosphate + ATP <=> diphosphate(3-) + ADP-D-glycero-D-manno-heptose(2-)  (intracellular)
   Genes: YE105_C3370

5. ADP-D-glycero-D-manno-heptose 6-epimerase (MNXR55011_i), EC 5.1.3.20
   ADP-D-glycero-D-manno-heptose(2-) <=> ADP-L-glycero-beta-D-manno-heptose  (intracellular)
   Genes: YE105_C0071

6. CTP:3-deoxy-D-manno-octulosonate cytidylyltransferase (MNXR3174_i), EC 2.7.7.38
   H(+) + diphosphate(3-) + CMP-3-deoxy-D-manno-octulosonate <=> CTP(3-) + 3-deoxy-D-manno-octulosonate  (intracellular)
   Genes: YE105_C2575

7. 3-Deoxy-D-manno-octulosonate-8-phosphate 8-phosphohydrolase (MNXR3175_i), EC 3.1.3.45
   phosphate + 3-deoxy-D-manno-octulosonate <=> 8-phosphonato-3-deoxy-D-manno-oct-2-ulosonate(3-) + H2O  (intracellular)
   Genes: YE105_C3463

8. phosphoenolpyruvate:D-arabinose-5-phosphate C-(1-carboxyvinyl)transferase (phosphate-hydrolysing, 2-carboxy-2-oxoethyl-forming) (MNXR3176_i), EC 2.5.1.55, 4.1.2.16
   D-arabinose 5-phosphate + H2O + phosphoenolpyruvate <=> 8-phosphonato-3-deoxy-D-manno-oct-2-ulosonate(3-) + phosphate  (intracellular)
   Genes: YE105_C1833

9. R05075 (MNXR26675_i), EC 2.3.1.-
   holo-[acyl-carrier protein] + Kdo2-lipid A(6-) <=> (KDO)2-(lauroyl)-lipid IVA + myristoyl-[acyl-carrier protein]  (intracellular)
   Genes: YE105_C1903

10. R05146 (MNXR37169_i), EC 2.3.1.-
   (KDO)2-(lauroyl)-lipid IVA + holo-[acyl-carrier protein] <=> a dodecanoyl-[acp] + (KDO)2-lipid IVA  (intracellular)
   Genes: YE105_C2507

11. CMP-3-deoxy-D-manno-oct-2-ulosonate:(KDO)-lipid IVA 3-deoxy-D-manno-oct-2-ulosonate transferase (MNXR3620_i), EC 2.4.99.13
   H(+) + CMP + (KDO)2-lipid IVA <=> (KDO)-lipid IVA + CMP-3-deoxy-D-manno-octulosonate  (intracellular)
   Genes: YE105_C0068

12. CMP-3-deoxy-D-manno-oct-2-ulosonate:lipid IVA 3-deoxy-D-manno-oct-2-ulosonate transferase (MNXR3619_i), EC 2.4.99.12
   H(+) + (KDO)-lipid IVA + CMP <=> lipid IVA(4-) + CMP-3-deoxy-D-manno-octulosonate  (intracellular)
   Genes: YE105_C0068

13. ATP:2,3,2',3'-tetrakis(3-hydroxytetradecanoyl)-D-glucosaminyl-beta-D-1,6-glucosaminyl-alpha-phosphate 4-O'-phosphotransferase (MNXR5010_i), EC 2.7.1.130
   H(+) + lipid IVA(4-) + ADP <=> lipid A disaccharide + ATP  (intracellular)
   Genes: YE105_C2580

14. UDP-2,3-bis(3-hydroxytetradecanoyl)glucosamine:2,3-bis-(3-hydroxytetradecanoyl)-alpha-D-glucosaminyl-1-phosphate 2,3-bis(3-hydroxytetradecanoyl)-glucosaminyltransferase (MNXR55674_i), EC 2.4.1.182
   H(+) + lipid A disaccharide + UDP <=> UDP-2,3-bis(3-hydroxytetradecanoyl)-D-glucosamine(2-) + lipid X(2-)  (intracellular)
   Genes: YE105_C0983

15. UDP-2,3-bis[(3R)-3-hydroxymyristoyl]-alpha-D-glucosamine 2,3-bis[(3R)-3-hydroxymyristoyl]-beta-D-glucosaminyl 1-phosphate phosphohydrolase (MNXR5314_i), EC 3.6.1.54
   2 H(+) + lipid X(2-) + UMP(2-) <=> UDP-2,3-bis(3-hydroxytetradecanoyl)-D-glucosamine(2-) + H2O  (intracellular)
   Genes: YE105_C1201

16. (3R)-3-hydroxymyristoyl-[acyl-carrier protein]:UDP-3-O-[(3R)-3-hydroxymyristoyl]-alpha-D-glucosamine N-acetyltransferase (MNXR36061_i), EC 2.3.1.191
   UDP-2,3-bis(3-hydroxytetradecanoyl)-D-glucosamine(2-) + holo-[acyl-carrier protein] <=> (3R)-3-Hydroxytetradecanoyl-[acyl-carrier protein] + UDP-3-O-[(3R)-3-hydroxytetradecanoyl]-D-glucosamine(1-)  (intracellular)
   Genes: YE105_C0980

17. (R)-3-Hydroxytetradecanoly-[acyl-carrier-protein]:UDP-N-acetyl-glucosamine 3-O-(3-hydroxytetradecanoyl)transferase (MNXR36064_i), EC 2.3.1.129
   UDP-3-O-[(3R)-3-hydroxytetradecanoyl]-N-acetyl-alpha-D-glucosamine + holo-[acyl-carrier protein] <=> (3R)-3-Hydroxytetradecanoyl-[acyl-carrier protein] + UDP-N-acetyl-alpha-D-glucosamine(2-)  (intracellular)
   Genes: YE105_C0982

18. UDP-3-O-[(3R)-3-hydroxymyristoyl]-N-acetylglucosamine amidohydrolase (MNXR56025_i), EC 3.5.1.108
   H2O + UDP-3-O-[(3R)-3-hydroxytetradecanoyl]-N-acetyl-alpha-D-glucosamine <=> UDP-3-O-[(3R)-3-hydroxytetradecanoyl]-D-glucosamine(1-) + acetate  (intracellular)
   Genes: YE105_C0796

19. D-glycero-alpha-D-manno-heptose 1,7-bisphosphate 7-phosphohydrolase (MNXR9056_i), EC 3.1.3.83
   H2O + D-glycero-alpha-D-manno-heptose 1,7-bisphosphate <=> D-glycero-alpha-D-manno-heptose 1-phosphate + phosphate  (intracellular)
   Genes: YE105_C1002

20. D-glycero-alpha-D-manno-heptose 7-phosphate aldose-ketose-isomerase (MNXR19003_i), EC 5.3.1.28
   sedoheptulose 7-phosphate(2-) <=> D-glycero-alpha-D-manno-heptose 7-phosphate  (intracellular)
   Genes: YE105_C1039